Transport, mitochondrial in an organism or community that the file does not name (part 2 of 2)
Subsystem of HepG2 (SysBioChalmers/EnzymeConstrained_humanModels), a genome-scale metabolic model of an organism or community that the file does not name. It holds 340 reactions and 91 genes.

reaction | equation | compartment | EC | gene rule | PMID
HMR_6342 | ADP [mitochondria] + dGTP [cytosol] -> ADP [cytosol] + dGTP [mitochondria] | several | - | SLC25A19 | -
HMR_6343 | ADP [mitochondria] + dUTP [cytosol] -> ADP [cytosol] + dUTP [mitochondria] | several | - | SLC25A19 | -
HMR_6389 | Pi [mitochondria] + sn-glycerol-3-phosphate [cytosol] -> Pi [cytosol] + sn-glycerol-3-phosphate [mitochondria] | several | - | SLC37A1 | -
HMR_6408: HMR 6408 | dihydrolipoamide [cytosol] + H+ [cytosol] <-> dihydrolipoamide [mitochondria] + H+ [mitochondria] | several | - | - | -
HMR_6431 | 13-carboxy-alpha-tocotrienol [cytosol] -> 13-carboxy-alpha-tocotrienol [mitochondria] | several | - | - | -
HMR_6438 | 3-carboxy-alpha-chromanol [cytosol] <-> 3-carboxy-alpha-chromanol [mitochondria] | several | - | - | -
HMR_6446 | 13-carboxy-gamma-tocotrienol [cytosol] -> 13-carboxy-gamma-tocotrienol [mitochondria] | several | - | - | -
HMR_6454 | gamma-carboxyethyl-hydroxychroman [mitochondria] -> gamma-carboxyethyl-hydroxychroman [cytosol] | several | - | - | -
HMR_6455 | 5-carboxy-gamma-chromanol [mitochondria] + H+ [mitochondria] -> 5-carboxy-gamma-chromanol [cytosol] + H+ [cytosol] | several | - | - | -
HMR_6469 | 13-carboxy-gamma-tocopherol [cytosol] -> 13-carboxy-gamma-tocopherol [mitochondria] | several | - | - | -
HMR_6481 | 13-carboxy-alpha-tocopherol [cytosol] -> 13-carboxy-alpha-tocopherol [mitochondria] | several | - | - | -
HMR_6513 | FAD [mitochondria] + FADH2 [cytosol] <-> FAD [cytosol] + FADH2 [mitochondria] | several | - | - | -
HMR_6517 | hydrogen-cyanide [cytosol] <-> hydrogen-cyanide [mitochondria] | several | - | - | -
HMR_6618 | H+ [cytosol] + thioredoxin [cytosol] <-> H+ [mitochondria] + thioredoxin [mitochondria] | several | - | - | -
HMR_6620 | H+ [cytosol] + oxidized thioredoxin [cytosol] <-> H+ [mitochondria] + oxidized thioredoxin [mitochondria] | several | - | - | -
HMR_6781 | 4-hydroxyphenylpyruvate [cytosol] + H+ [cytosol] <-> 4-hydroxyphenylpyruvate [mitochondria] + H+ [mitochondria] | several | - | - | -
HMR_6890 | 4-hydroxybenzoate [cytosol] <-> 4-hydroxybenzoate [mitochondria] | several | - | - | -
HMR_6902 | all-trans-decaprenyl-diphosphate [cytosol] <-> all-trans-decaprenyl-diphosphate [mitochondria] | several | - | - | -
HMR_7638 | H+ [cytosol] -> H+ [mitochondria] | several | - | SLC25A14 or UCP1 or SLC25A27 or UCP3 or UCP2 | -
HMR_7708 | glyoxalate [cytosol] <-> glyoxalate [mitochondria] | several | - | - | -
HMR_7719 | uridine [cytosol] <-> uridine [mitochondria] | several | - | SLC29A1 | -
HMR_7723 | cytidine [cytosol] <-> cytidine [mitochondria] | several | - | SLC29A1 | -
HMR_7757: HMR 7757 | H+ [cytosol] + succinyl-CoA [cytosol] <-> H+ [mitochondria] + succinyl-CoA [mitochondria] | several | - | DBI | -
HMR_7758: HMR 7758 | choloyl-CoA [cytosol] + H+ [cytosol] <-> choloyl-CoA [mitochondria] + H+ [mitochondria] | several | - | DBI | -
HMR_7760 | dopamine [cytosol] + H+ [cytosol] <-> dopamine [mitochondria] + H+ [mitochondria] | several | - | SLC29A4 | -
HMR_7769 | SAH [cytosol] + SAM [mitochondria] <-> SAH [mitochondria] + SAM [cytosol] | several | - | SLC25A26 | -
HMR_7833 | ATP [mitochondria] + dTTP [cytosol] -> ATP [cytosol] + dTTP [mitochondria] | several | - | SLC25A19 | -
HMR_7834 | ADP [mitochondria] + dTTP [cytosol] -> ADP [cytosol] + dTTP [mitochondria] | several | - | SLC25A19 | -
HMR_7845 | ADP [mitochondria] + dCTP [cytosol] -> ADP [cytosol] + dCTP [mitochondria] | several | - | SLC25A19 | -
HMR_7846 | ATP [mitochondria] + dCTP [cytosol] -> ATP [cytosol] + dCTP [mitochondria] | several | - | SLC25A19 | -
HMR_7897 | ITP [cytosol] <-> ITP [mitochondria] | several | - | - | -
HMR_7899 | dITP [cytosol] <-> dITP [mitochondria] | several | - | - | -
HMR_7914 | 10-formyl-THF-glu(5) [mitochondria] -> 10-formyl-THF-glu(5) [cytosol] | several | - | - | -
HMR_7917 | 10-formyl-THF-glu(6) [mitochondria] -> 10-formyl-THF-glu(6) [cytosol] | several | - | - | -
HMR_7923 | 10-formyl-THF-glu(7) [mitochondria] -> 10-formyl-THF-glu(7) [cytosol] | several | - | - | -
HMR_7995 | vitamin D2 [cytosol] <-> vitamin D2 [mitochondria] | several | - | - | -
HMR_7998 | 25-hydroxyvitamin D2 [cytosol] <-> 25-hydroxyvitamin D2 [mitochondria] | several | - | - | -
HMR_8000 | (24R)-24,25-dihydroxycalciol [mitochondria] -> (24R)-24,25-dihydroxycalciol [cytosol] | several | - | - | -
HMR_8001 | 24R,25-dihyoxyvitamin D2 [mitochondria] -> 24R,25-dihyoxyvitamin D2 [cytosol] | several | - | - | -
HMR_8009 | calcidiol [cytosol] <-> calcidiol [mitochondria] | several | - | - | -
HMR_8089 | L-3-amino-isobutanoate [mitochondria] -> L-3-amino-isobutanoate [cytosol] | several | - | - | -
HMR_8093 | 2-oxo-3-methylvalerate [cytosol] + H+ [cytosol] -> 2-oxo-3-methylvalerate [mitochondria] + H+ [mitochondria] | several | - | - | -
HMR_8099 | 4-methyl-2-oxopentanoate [cytosol] + H+ [cytosol] -> 4-methyl-2-oxopentanoate [mitochondria] + H+ [mitochondria] | several | - | - | -
HMR_8120 | pentaglutamyl-folate(THF) [mitochondria] -> pentaglutamyl-folate(THF) [cytosol] | several | - | - | -
HMR_8122 | hexaglutamyl-folate(DHF) [mitochondria] -> hexaglutamyl-folate(DHF) [cytosol] | several | - | - | -
HMR_8124 | hexaglutamyl-folate(THF) [mitochondria] -> hexaglutamyl-folate(THF) [cytosol] | several | - | - | -
HMR_8126 | heptaglutamyl-folate(DHF) [mitochondria] -> heptaglutamyl-folate(DHF) [cytosol] | several | - | - | -
HMR_8128 | heptaglutamyl-folate(THF) [mitochondria] -> heptaglutamyl-folate(THF) [cytosol] | several | - | - | -
HMR_8356 | acetaldehyde [cytosol] <-> acetaldehyde [mitochondria] | several | - | - | -
HMR_8365 | acetone [cytosol] + H+ [cytosol] <-> acetone [mitochondria] + H+ [mitochondria] | several | - | SLC16A1 | -
HMR_8411 | O2- [cytosol] <-> O2- [mitochondria] | several | - | - | -
HMR_8438 | dimethylglycine [cytosol] <-> dimethylglycine [mitochondria] | several | - | - | -
HMR_8475 | deoxycytidine [cytosol] <-> deoxycytidine [mitochondria] | several | - | SLC29A1 or SLC29A2 | -
HMR_8505: HMR 8505 | lactaldehyde [cytosol] <-> lactaldehyde [mitochondria] | several | - | - | -
HMR_8510: HMR 8510 | (R)-S-lactoylglutathione [cytosol] <-> (R)-S-lactoylglutathione [mitochondria] | several | - | - | -
HMR_8513 | D-lactate [cytosol] + H+ [cytosol] <-> D-lactate [mitochondria] + H+ [mitochondria] | several | - | SLC16A1 | -
HMR_8528 | PE-LD pool [cytosol] <-> PE-LD pool [mitochondria] | several | - | - | -
HMR_8532 | formaldehyde [cytosol] <-> formaldehyde [mitochondria] | several | - | - | -
HMR_8562 | indole-3-acetaldehyde [cytosol] <-> indole-3-acetaldehyde [mitochondria] | several | - | - | -
HMR_8614 | cob(II)alamin [cytosol] -> cob(II)alamin [mitochondria] | several | - | - | -
HMR_8627 | N-acetyl-L-aspartate [mitochondria] -> N-acetyl-L-aspartate [cytosol] | several | - | - | -
HMR_8655 | calcitroic acid [mitochondria] -> calcitroic acid [cytosol] | several | - | - | -
HMR_8657 | choline [cytosol] <-> choline [mitochondria] | several | - | - | -
HMR_8680 | corticosterone [cytosol] <-> corticosterone [mitochondria] | several | - | - | -
HMR_8731 | sarcosine [cytosol] <-> sarcosine [mitochondria] | several | - | - | -
HMR_8776: HMR 8776 | hydroxypyruvate [cytosol] <-> hydroxypyruvate [mitochondria] | several | - | - | -
HMR_8785 | imidazole-4-acetaldehyde [cytosol] <-> imidazole-4-acetaldehyde [mitochondria] | several | - | - | -
HMR_8848 | thiocyanate [mitochondria] -> thiocyanate [cytosol] | several | - | - | -
HMR_8890 | betaine [cytosol] <-> betaine [mitochondria] | several | - | - | -
HMR_8891 | sn-glycerol-3-phosphate [cytosol] -> sn-glycerol-3-phosphate [mitochondria] | several | - | - | -
HMR_8910 | inosine [cytosol] <-> inosine [mitochondria] | several | - | SLC29A1 | -
HMR_9174: HMR 9174 | itaconate [cytosol] <-> itaconate [mitochondria] | several | - | - | -
HMR_9194 | agmatine [cytosol] <-> agmatine [mitochondria] | several | - | - | -
HMR_9675 | glycolate [mitochondria] <-> glycolate [cytosol] | several | - | - | -
HMR_9676 | indoleacetate [mitochondria] <-> indoleacetate [cytosol] | several | - | - | -
HMR_9677 | L-1-pyrroline-3-hydroxy-5-carboxylate [mitochondria] <-> L-1-pyrroline-3-hydroxy-5-carboxylate [cytosol] | several | - | - | -
HMR_3825 | aspartate [mitochondria] + glutamate [cytosol] + H+ [cytosol] -> aspartate [cytosol] + glutamate [mitochondria] + H+ [mitochondria] | several | - | SLC25A13 or SLC25A12 | -
HMR_3863 | 3-sulfinoalanine [cytosol] + aspartate [mitochondria] <-> 3-sulfinoalanine [mitochondria] + aspartate [cytosol] | several | - | SLC25A13 or SLC25A12 | -
HMR_3864: HMR 3864 | 3-sulfinoalanine [mitochondria] + glutamate [cytosol] + H+ [cytosol] -> 3-sulfinoalanine [cytosol] + glutamate [mitochondria] + H+ [mitochondria] | several | - | SLC25A13 or SLC25A12 | -
HMR_4963 | glutamate [mitochondria] + proline [cytosol] -> glutamate [cytosol] + proline [mitochondria] | several | - | - | -
HMR_5122 | glutamate [cytosol] + H+ [cytosol] -> glutamate [mitochondria] + H+ [mitochondria] | several | - | SLC25A22 or SLC25A18 | -
HMR_5126 | H+ [cytosol] + proline [mitochondria] -> H+ [mitochondria] + proline [cytosol] | several | - | - | -
HMR_5125 | H+ [cytosol] + proline [cytosol] -> H+ [mitochondria] + proline [mitochondria] | several | - | - | -
HMR_5015 | (R)-3-hydroxybutanoate [mitochondria] + H+ [cytosol] -> (R)-3-hydroxybutanoate [cytosol] + H+ [mitochondria] | several | - | - | -
HMR_5016 | (R)-3-hydroxybutanoate [cytosol] + H+ [cytosol] -> (R)-3-hydroxybutanoate [mitochondria] + H+ [mitochondria] | several | - | SLC16A1 | -
HMR_5101 | glutamine [cytosol] + H+ [cytosol] -> glutamine [mitochondria] + H+ [mitochondria] | several | - | - | -
HMR_5102 | glutamine [mitochondria] + H+ [cytosol] -> glutamine [cytosol] + H+ [mitochondria] | several | - | - | -
HMR_5105 | H+ [cytosol] + ornithine [mitochondria] -> H+ [mitochondria] + ornithine [cytosol] | several | - | SLC25A15 or SLC25A2 | -
HMR_6301 | H+ [cytosol] + lysine [mitochondria] + ornithine [cytosol] -> H+ [mitochondria] + lysine [cytosol] + ornithine [mitochondria] | several | - | SLC25A15 or SLC25A2 | -
HMR_6300 | arginine [mitochondria] + H+ [cytosol] + lysine [cytosol] -> arginine [cytosol] + H+ [mitochondria] + lysine [mitochondria] | several | - | SLC25A2 | -
HMR_6299 | arginine [cytosol] + H+ [cytosol] + lysine [mitochondria] -> arginine [mitochondria] + H+ [mitochondria] + lysine [cytosol] | several | - | SLC25A2 | -
HMR_6307 | arginine [mitochondria] + H+ [cytosol] + ornithine [cytosol] -> arginine [cytosol] + H+ [mitochondria] + ornithine [mitochondria] | several | - | SLC25A15 or SLC25A2 | -
HMR_6308 | arginine [cytosol] + H+ [cytosol] + ornithine [mitochondria] -> arginine [mitochondria] + H+ [mitochondria] + ornithine [cytosol] | several | - | SLC25A15 or SLC25A2 | -
HMR_6309 | arginine [mitochondria] + H+ [cytosol] + histidine [cytosol] -> arginine [cytosol] + H+ [mitochondria] + histidine [mitochondria] | several | - | SLC25A2 | -
HMR_6310 | arginine [cytosol] + H+ [cytosol] + histidine [mitochondria] -> arginine [mitochondria] + H+ [mitochondria] + histidine [cytosol] | several | - | SLC25A2 | -
HMR_6311 | arginine [mitochondria] + citrulline [cytosol] + H+ [cytosol] -> arginine [cytosol] + citrulline [mitochondria] + H+ [mitochondria] | several | - | SLC25A2 | -
HMR_6312 | arginine [cytosol] + citrulline [mitochondria] + H+ [cytosol] -> arginine [mitochondria] + citrulline [cytosol] + H+ [mitochondria] | several | - | SLC25A2 | -
HMR_6324 | arginine [mitochondria] + H+ [cytosol] -> arginine [cytosol] + H+ [mitochondria] | several | - | SLC25A15 or SLC25A2 | -
HMR_6323 | arginine [cytosol] + H+ [cytosol] -> arginine [mitochondria] + H+ [mitochondria] | several | - | SLC25A15 or SLC25A2 | -
HMR_6305 | citrulline [cytosol] + H+ [cytosol] + lysine [mitochondria] -> citrulline [mitochondria] + H+ [mitochondria] + lysine [cytosol] | several | - | SLC25A2 | -
HMR_6306 | citrulline [mitochondria] + H+ [cytosol] + lysine [cytosol] -> citrulline [cytosol] + H+ [mitochondria] + lysine [mitochondria] | several | - | SLC25A2 | -
HMR_6315 | citrulline [cytosol] + H+ [cytosol] + histidine [mitochondria] -> citrulline [mitochondria] + H+ [mitochondria] + histidine [cytosol] | several | - | - | -
HMR_6316 | citrulline [mitochondria] + H+ [cytosol] + histidine [cytosol] -> citrulline [cytosol] + H+ [mitochondria] + histidine [mitochondria] | several | - | SLC25A2 | -
HMR_6318 | citrulline [cytosol] + H+ [cytosol] + ornithine [mitochondria] -> citrulline [mitochondria] + H+ [mitochondria] + ornithine [cytosol] | several | - | SLC25A15 or SLC25A2 | -
HMR_6317 | citrulline [mitochondria] + H+ [cytosol] + ornithine [cytosol] -> citrulline [cytosol] + H+ [mitochondria] + ornithine [mitochondria] | several | - | SLC25A15 or SLC25A2 | -
HMR_6302 | H+ [cytosol] + lysine [cytosol] + ornithine [mitochondria] -> H+ [mitochondria] + lysine [mitochondria] + ornithine [cytosol] | several | - | SLC25A15 or SLC25A2 | -
HMR_6303 | H+ [cytosol] + histidine [cytosol] + lysine [mitochondria] -> H+ [mitochondria] + histidine [mitochondria] + lysine [cytosol] | several | - | SLC25A2 | -
HMR_6304 | H+ [cytosol] + histidine [mitochondria] + lysine [cytosol] -> H+ [mitochondria] + histidine [cytosol] + lysine [mitochondria] | several | - | SLC25A2 | -
HMR_6313 | H+ [cytosol] + histidine [cytosol] + ornithine [mitochondria] -> H+ [mitochondria] + histidine [mitochondria] + ornithine [cytosol] | several | - | SLC25A15 or SLC25A2 | -
HMR_6314 | H+ [cytosol] + histidine [mitochondria] + ornithine [cytosol] -> H+ [mitochondria] + histidine [cytosol] + ornithine [mitochondria] | several | - | SLC25A15 or SLC25A2 | -
HMR_6325 | H+ [cytosol] + histidine [cytosol] -> H+ [mitochondria] + histidine [mitochondria] | several | - | - | -
HMR_6326 | H+ [cytosol] + histidine [mitochondria] -> H+ [mitochondria] + histidine [cytosol] | several | - | SLC25A2 | -
HMR_6321 | H+ [cytosol] + lysine [mitochondria] -> H+ [mitochondria] + lysine [cytosol] | several | - | SLC25A15 or SLC25A2 | -
HMR_6327 | citrulline [mitochondria] + H+ [cytosol] -> citrulline [cytosol] + H+ [mitochondria] | several | - | SLC25A15 or SLC25A2 | -
HMR_5115 | H+ [cytosol] + phenylalanine [cytosol] -> H+ [mitochondria] + phenylalanine [mitochondria] | several | - | - | -
HMR_5116 | H+ [cytosol] + phenylalanine [mitochondria] -> H+ [mitochondria] + phenylalanine [cytosol] | several | - | - | -
HMR_5348 | 2-oxobutyrate [cytosol] + H+ [cytosol] -> 2-oxobutyrate [mitochondria] + H+ [mitochondria] | several | - | SLC16A8 or SLC16A6 or SLC16A7 or SLC16A3 or SLC16A1 or SLC16A4 or SLC16A5 | -
HMR_5349 | 2-oxobutyrate [mitochondria] + H+ [cytosol] -> 2-oxobutyrate [cytosol] + H+ [mitochondria] | several | - | SLC16A8 or SLC16A6 or SLC16A7 or SLC16A3 or SLC16A1 or SLC16A4 or SLC16A5 | -
HMR_6332 | ATP [mitochondria] + dADP [cytosol] -> ATP [cytosol] + dADP [mitochondria] | several | - | SLC25A19 | -
HMR_7804 | dADP [mitochondria] + dCDP [cytosol] <-> dADP [cytosol] + dCDP [mitochondria] | several | - | SLC25A19 | -
HMR_6335 | ADP [mitochondria] + dADP [cytosol] -> ADP [cytosol] + dADP [mitochondria] | several | - | SLC25A19 | -
HMR_7806 | dADP [mitochondria] + dGDP [cytosol] <-> dADP [cytosol] + dGDP [mitochondria] | several | - | SLC25A19 | -
HMR_7812 | dADP [cytosol] + dUDP [mitochondria] <-> dADP [mitochondria] + dUDP [cytosol] | several | - | SLC25A19 | -
HMR_7820 | dADP [cytosol] + dTDP [mitochondria] <-> dADP [mitochondria] + dTDP [cytosol] | several | - | SLC25A19 | -
HMR_7831 | dADP [mitochondria] + dUTP [cytosol] -> dADP [cytosol] + dUTP [mitochondria] | several | - | SLC25A19 | -
HMR_7838 | dADP [mitochondria] + dTTP [cytosol] -> dADP [cytosol] + dTTP [mitochondria] | several | - | SLC25A19 | -
HMR_7844 | dADP [mitochondria] + dCTP [cytosol] -> dADP [cytosol] + dCTP [mitochondria] | several | - | SLC25A19 | -
HMR_7847 | dADP [mitochondria] + dGTP [cytosol] -> dADP [cytosol] + dGTP [mitochondria] | several | - | SLC25A19 | -
HMR_7854 | dADP [mitochondria] + dATP [cytosol] -> dADP [cytosol] + dATP [mitochondria] | several | - | SLC25A19 | -
HMR_7808 | dTDP [cytosol] + dUDP [mitochondria] <-> dTDP [mitochondria] + dUDP [cytosol] | several | - | SLC25A19 | -
HMR_7818 | dGDP [cytosol] + dTDP [mitochondria] <-> dGDP [mitochondria] + dTDP [cytosol] | several | - | SLC25A19 | -
HMR_7810 | dGDP [cytosol] + dUDP [mitochondria] <-> dGDP [mitochondria] + dUDP [cytosol] | several | - | SLC25A19 | -
HMR_7824 | dCDP [mitochondria] + dGDP [cytosol] <-> dCDP [cytosol] + dGDP [mitochondria] | several | - | SLC25A19 | -
HMR_7814 | dCDP [cytosol] + dUDP [mitochondria] <-> dCDP [mitochondria] + dUDP [cytosol] | several | - | SLC25A19 | -
HMR_7822 | dCDP [cytosol] + dTDP [mitochondria] <-> dCDP [mitochondria] + dTDP [cytosol] | several | - | SLC25A19 | -
HMR_7830 | dATP [cytosol] + dCDP [mitochondria] -> dATP [mitochondria] + dCDP [cytosol] | several | - | SLC25A19 | -
HMR_7825 | ADP [mitochondria] + dCDP [cytosol] -> ADP [cytosol] + dCDP [mitochondria] | several | - | SLC25A19 | -
HMR_7832 | dCDP [mitochondria] + dUTP [cytosol] -> dCDP [cytosol] + dUTP [mitochondria] | several | - | SLC25A19 | -
HMR_7826 | ATP [mitochondria] + dCDP [cytosol] -> ATP [cytosol] + dCDP [mitochondria] | several | - | SLC25A19 | -
HMR_7840 | dCDP [mitochondria] + dTTP [cytosol] -> dCDP [cytosol] + dTTP [mitochondria] | several | - | SLC25A19 | -
HMR_7841 | dCDP [mitochondria] + dCTP [cytosol] -> dCDP [cytosol] + dCTP [mitochondria] | several | - | SLC25A19 | -
HMR_7852 | dCDP [mitochondria] + dGTP [cytosol] -> dCDP [cytosol] + dGTP [mitochondria] | several | - | SLC25A19 | -
HMR_7815 | ATP [mitochondria] + dTDP [cytosol] -> ATP [cytosol] + dTDP [mitochondria] | several | - | SLC25A19 | -
HMR_7827 | dTDP [mitochondria] + dUTP [cytosol] -> dTDP [cytosol] + dUTP [mitochondria] | several | - | SLC25A19 | -
HMR_7816 | ADP [mitochondria] + dTDP [cytosol] -> ADP [cytosol] + dTDP [mitochondria] | several | - | SLC25A19 | -
HMR_7836 | dTDP [mitochondria] + dTTP [cytosol] -> dTDP [cytosol] + dTTP [mitochondria] | several | - | SLC25A19 | -
HMR_7848 | dATP [cytosol] + dTDP [mitochondria] -> dATP [mitochondria] + dTDP [cytosol] | several | - | SLC25A19 | -
HMR_7850 | dGTP [cytosol] + dTDP [mitochondria] -> dGTP [mitochondria] + dTDP [cytosol] | several | - | SLC25A19 | -
HMR_6334 | ATP [mitochondria] + dUDP [cytosol] -> ATP [cytosol] + dUDP [mitochondria] | several | - | SLC25A19 | -
HMR_7828 | dUDP [mitochondria] + dUTP [cytosol] -> dUDP [cytosol] + dUTP [mitochondria] | several | - | SLC25A19 | -
HMR_6337 | ADP [mitochondria] + dUDP [cytosol] -> ADP [cytosol] + dUDP [mitochondria] | several | - | SLC25A19 | -
HMR_7835 | dTTP [cytosol] + dUDP [mitochondria] -> dTTP [mitochondria] + dUDP [cytosol] | several | - | SLC25A19 | -
HMR_7839 | dATP [cytosol] + dUDP [mitochondria] -> dATP [mitochondria] + dUDP [cytosol] | several | - | SLC25A19 | -
HMR_7842 | dCTP [cytosol] + dUDP [mitochondria] -> dCTP [mitochondria] + dUDP [cytosol] | several | - | SLC25A19 | -
HMR_7849 | dGTP [cytosol] + dUDP [mitochondria] -> dGTP [mitochondria] + dUDP [cytosol] | several | - | SLC25A19 | -
HMR_7829 | dGDP [mitochondria] + dUTP [cytosol] -> dGDP [cytosol] + dUTP [mitochondria] | several | - | SLC25A19 | -
HMR_6333 | ATP [mitochondria] + dGDP [cytosol] -> ATP [cytosol] + dGDP [mitochondria] | several | - | SLC25A19 | -
HMR_7837 | dGDP [mitochondria] + dTTP [cytosol] -> dGDP [cytosol] + dTTP [mitochondria] | several | - | SLC25A19 | -
HMR_6336 | ADP [mitochondria] + dGDP [cytosol] -> ADP [cytosol] + dGDP [mitochondria] | several | - | SLC25A19 | -
HMR_7843 | dCTP [cytosol] + dGDP [mitochondria] -> dCTP [mitochondria] + dGDP [cytosol] | several | - | SLC25A19 | -
HMR_7851 | dGDP [mitochondria] + dGTP [cytosol] -> dGDP [cytosol] + dGTP [mitochondria] | several | - | SLC25A19 | -
HMR_7853 | dATP [cytosol] + dGDP [mitochondria] -> dATP [mitochondria] + dGDP [cytosol] | several | - | SLC25A19 | -
HMR_8745 | hydroxide [cytosol] + thiamin-P [mitochondria] <-> hydroxide [mitochondria] + thiamin-P [cytosol] | several | - | - | -
HMR_8747 | 2 hydroxide [mitochondria] + thiamin-PP [cytosol] -> 2 hydroxide [cytosol] + thiamin-PP [mitochondria] | several | - | - | -